guanosine nucleotides degradation I in an organism or community that the file does not name
Subsystem of L_lactis_NZ9000 (DriesClose/Validation-PaRMMoSaHN), a genome-scale metabolic model of an organism or community that the file does not name. It holds 15 reactions and 2 genes.

1. Adenosine 5'-monophosphate phosphohydrolase, EC 3.1.3.5
   H2O + AMP -> Phosphate + Adenosine  (cytosol)
   Genes: KDHFCO_05215 or KDHFCO_07385

2. Cytidine-5'-monophosphate phosphohydrolase, EC 3.1.3.5
   H2O + CMP -> Phosphate + Cytidine  (cytosol)
   Genes: KDHFCO_05215 or KDHFCO_07385

3. Uridine 5'-monophosphate phosphohydrolase, EC 3.1.3.5
   H2O + UMP -> Phosphate + Uridine  (cytosol)
   Genes: KDHFCO_05215 or KDHFCO_07385

4. Inosine 5'-monophosphate phosphohydrolase, EC 3.1.3.5
   H2O + IMP -> Phosphate + Inosine  (cytosol)
   Genes: KDHFCO_05215 or KDHFCO_07385

5. Guanosine 5'-monophosphate phosphohydrolase, EC 3.1.3.5
   H2O + GMP -> Phosphate + Guanosine  (cytosol)
   Genes: KDHFCO_05215 or KDHFCO_07385

6. Thymidylate 5'-phosphohydrolase, EC 3.1.3.5
   H2O + dTMP -> Phosphate + Thymidine  (cytosol)
   Genes: KDHFCO_05215 or KDHFCO_07385

7. 2'-Deoxycytidine 5'-monophosphate phosphohydrolase, EC 3.1.3.5
   H2O + dCMP -> Phosphate + Deoxycytidine  (cytosol)
   Genes: KDHFCO_05215 or KDHFCO_07385

8. 2'-Deoxyguanosine 5'-monophosphate phosphohydrolase, EC 3.1.3.5
   H2O + dGMP -> Phosphate + Deoxyguanosine  (cytosol)
   Genes: KDHFCO_05215 or KDHFCO_07385

9. 2'-Deoxyadenosine 5'-monophosphate phosphohydrolase, EC 3.1.3.5
   H2O + dAMP -> Phosphate + Deoxyadenosine  (cytosol)
   Genes: KDHFCO_05215 or KDHFCO_07385

10. 2'-Deoxyuridine 5'-monophosphate phosphohydrolase, EC 3.1.3.5
   H2O + dUMP -> Phosphate + Deoxyuridine  (cytosol)
   Genes: KDHFCO_05215 or KDHFCO_07385

11. Nicotinamide ribonucleotide phosphohydrolase, EC 3.1.3.5
   H2O + Nicotinamide ribonucleotide -> Phosphate + N-Ribosylnicotinamide  (cytosol)
   Genes: KDHFCO_05215 or KDHFCO_07385

12. Xanthosine 5'-phosphate phosphohydrolase, EC 3.1.3.5
   H2O + XMP -> Phosphate + Xanthosine  (cytosol)
   Genes: KDHFCO_05215 or KDHFCO_07385

13. Nicotinate D-ribonucleotide phosphohydrolase, EC 3.1.3.5
   H2O + Nicotinate ribonucleotide -> Phosphate + Nicotinate D-ribonucleoside  (cytosol)
   Genes: KDHFCO_05215 or KDHFCO_07385

14. 5'-ribonucleotide phosphohydrolase, EC 3.1.3.5
   H2O + 5'-Ribonucleotide -> Phosphate + H+ + Ribonucleoside  (cytosol)
   Genes: KDHFCO_05215 or KDHFCO_07385

15. 5'-nucleotidase (dIMP), EC 3.1.3.5
   H2O + dIMP -> Phosphate + Deoxyinosine  (cytosol)
   Genes: KDHFCO_05215 or KDHFCO_07385